Phenylalanine metabolism in Halorubrum lacusprofundi (strain ATCC 49239 / DSM 5036 / JCM 8891 / ACAM 34)
Subsystem of Path2Models BMID000000141623, a genome-scale metabolic model of Halorubrum lacusprofundi (strain ATCC 49239 / DSM 5036 / JCM 8891 / ACAM 34). It holds 9 reactions and 13 genes.
The model assigns no subsystems; reactions are grouped by the KEGG pathway of their KEGG reaction, so a group may be only a fragment of its pathway. Arrows are two-way because the pipeline did not curate directions.

- 2-oxoglutarate + L-phenylalanine <-> keto-phenylpyruvate + L-glutamate in the intracellular. L-Phenylalanine:2-oxoglutarate aminotransferase (EC 2.6.1.1, 2.6.1.24, 2.6.1.42, 2.6.1.5, 2.6.1.57, 2.6.1.58, 2.6.1.60, 2.6.1.7, 2.6.1.9), encoded by hisC or HLAC_RS04120 or HLAC_RS06915 or MetaCyc_GIWW_852_MONOMER. KEGG R00694.
- H2O + NAD(+) + L-phenylalanine <-> H(+) + NADH(2-) + NH4(+) + keto-phenylpyruvate in the intracellular. L-phenylalanine:NAD+ oxidoreductase (deaminating) (EC 1.4.1.20, 1.4.1.9), encoded by HLAC_RS04120 or hisC or HLAC_RS06915. KEGG R00688.
- H(+) + NADH(2-) + 3-oxoadipyl-CoA(5-) <-> 3-hydroxyadipyl-CoA + NAD(+) in the intracellular. (S)-3-hydroxyacyl-CoA:NAD+ oxidoreductase (EC 1.1.1.157, 1.1.1.35), encoded by HLAC_RS12225 or MetaCyc_GIWW_1783_MONOMER. KEGG R06941.
- H(+) + NADH(2-) + acetyl-CoA(4-) <-> CoA + acetaldehyde + NAD(+) in the intracellular. acetaldehyde:NAD+ oxidoreductase (CoA-acetylating) (EC 1.2.1.10), encoded by MetaCyc_GIWW_3435_MONOMER or MetaCyc_GIWW_682_MONOMER or MetaCyc_GIWW_1177_MONOMER or MetaCyc_GIWW_2292_MONOMER. KEGG R00228.
- H(+) + H2O + 2-phenylacetamide <-> H(+) + NH4(+) + phenylacetate in the intracellular. 2-phenylacetamide amidohydrolase (EC 3.5.1.4), encoded by HLAC_RS14405. KEGG R02540.
- H2O + dioxygen + L-phenylalanine <-> NH4(+) + keto-phenylpyruvate + hydrogen peroxide in the intracellular. L-Phenylalanine:oxygen oxidoreductase (deaminating) (EC 1.4.3.2), encoded by HLAC_RS04120 or hisC or HLAC_RS06915. KEGG R00689.
- pyruvate + L-phenylalanine <-> keto-phenylpyruvate + L-alanine zwitterion in the intracellular. L-phenylalanine:pyruvate aminotransferase (EC 2.6.1.58), encoded by HLAC_RS04120 or hisC or HLAC_RS06915. KEGG R00692.
- dioxygen + L-phenylalanine <-> CO(2) + 2-phenylacetamide in the intracellular. L-Phenylalanine:oxygen 2-oxidoreductase (decarboxylating) (EC 1.11.1.21, 1.11.1.7), encoded by katG. KEGG R00698.
- CoA + 3-oxoadipyl-CoA(5-) <-> acetyl-CoA(4-) + succinyl-CoA(5-) in the intracellular. Succinyl-CoA:acetyl-CoA C-acyltransferase (EC 2.3.1.-, 2.3.1.16, 2.3.1.174), encoded by HLAC_RS09195. KEGG R00829.